Thiamine metabolism in Rudanella lutea DSM 19387
Subsystem of AGORA 1.03 Rudanella lutea DSM 19387, a genome-scale metabolic model of Rudanella lutea DSM 19387. It holds 5 reactions and 13 genes.

- ATP + L-cysteine + 1-deoxy-D-xylulose 5-phosphate + L-tyrosine → 4-Hydroxy-benzyl alcohol + 4-Methyl-5-(2-phosphoethyl)-thiazole + L-alanine + AMP + CO2 + H2O + H+ + Diphosphate in the cytosol. thiazole phosphate synthesis, encoded by (g.29244.CDS.3862 or g.29244.CDS.4133) and unknown genes and (g.29244.CDS.1226 or g.29244.CDS.1905 or g.29244.CDS.1758 or g.29244.CDS.3857 or g.29244.CDS.3093 or g.29244.CDS.1928) and unknown gene.
- ATP + Thiamin → AMP + H+ + Thiamine diphosphate in the cytosol. Thiamin Pyrophosphokinase (Ec 2.7.6.2), encoded by g.29244.CDS.4213.
- ATP + Thiamin → ADP + H+ + Thiamin monophosphate in the cytosol. thiamine kinase (EC 2.7.1.89), no gene assigned.
- ATP + Thiamin monophosphate → ADP + Thiamine diphosphate in the cytosol. thiamine-phosphate kinase (EC 2.7.4.16), encoded by g.29244.CDS.1907.
- H2O + Thiamin → 4-Amino-5-hydroxymethyl-2-methylpyrimidine + 4-Methyl-5-(2-hydroxyethyl)-thiazole + H+ in the cytosol. thiaminase (EC 3.5.99.2), encoded by g.29244.CDS.49 or g.29244.CDS.3097 or g.29244.CDS.3536.

Genes: g.29244.CDS.3862, g.29244.CDS.4133, g.29244.CDS.1226, g.29244.CDS.1905, g.29244.CDS.1758, g.29244.CDS.3857, g.29244.CDS.3093, g.29244.CDS.1928, g.29244.CDS.4213, g.29244.CDS.49, g.29244.CDS.3097, g.29244.CDS.3536, g.29244.CDS.1907